AGORA2 Escherichia coli EPECa12: Vitamin B2 metabolism
Organism: Escherichia coli EPECa12
16 reactions and 19 genes.

- D-ribulose 5-phosphate(2-) → 3,4-dihydroxy-2-butanone 4-phosphate + Formate + H+ in the cytosol. 3,4-Dihydroxy-2-butanone-4-phosphate synthase (EC 4.1.99.12), encoded by 670896.3.3544_6.peg. MetaNetX MNXR26412.
- 4-(1-D-Ribitylamino)-5-aminouracil + 3,4-dihydroxy-2-butanone 4-phosphate → 6,7-Dimethyl-8-(1-D-ribityl)lumazine + 2 H2O + phosphate in the cytosol. riboflavin synthase (EC 2.5.1.9), encoded by 670896.3.398_8.peg. MetaNetX MNXR82301.
- 2 6,7-Dimethyl-8-(1-D-ribityl)lumazine → 4-(1-D-Ribitylamino)-5-aminouracil + Riboflavin in the cytosol. riboflavin synthase (EC 2.5.1.9), encoded by 670896.3.1938_10.peg. MetaNetX MNXR84099.
- CTP + Riboflavin ⇌ CDP + FMN + H+ in the cytosol. CTP:riboflavin 5-phosphotransferase, encoded by WP_001297158.1.
- FMN + H2O → phosphate + Riboflavin in the cytosol. Acid Phosphatase (FMN) (EC 3.1.3.2), encoded by WP_000114234.1. MetaNetX MNXR68280.
- ATP + Riboflavin → ADP + FMN + H+ in the cytosol. Riboflavin Kinase (EC 2.7.1.26), encoded by 670896.3.9_19_17.peg. KEGG R00549; MetaNetX MNXR103429.
- ATP + FMN + H+ → FAD + Diphosphate in the cytosol. FMN Adenylyltransferase (EC 2.7.7.2), encoded by 670896.3.9_19_17.peg. Rhea 17240; KEGG R00161; MetaNetX MNXR95501.
- FMN + H+ + NADH → Reduced FMN + NAD+ in the cytosol. FMN reductase (EC 1.5.1.29), encoded by WP_001028096.1 or BD53_RS18975. MetaNetX MNXR69003.
- 2,5-Diamino-6-(ribosylamino)-4-(3H)-pyrimidinone 5-phosphate + H2O + H+ → 5-Amino-6-(5-phosphoribosylamino)uracil + Ammonium in the cytosol. diaminohydroxyphosphoribosylaminopryrimidine deaminase (25drapp) (EC 3.5.4.26), encoded by 670896.3.397_2_5.peg.
- 5-Amino-6-(5-phosphoribosylamino)uracil + H+ + NADPH → 5-Amino-6-(5-phosphoribitylamino)uracil + NADP+ in the cytosol. 5-amino-6-(5-phosphoribosylamino)uracil reductase (EC 1.1.1.193), encoded by 670896.3.397_2_5.peg. MetaNetX MNXR745.
- 5-Amino-6-(5-phosphoribitylamino)uracil + H2O → 4-(1-D-Ribitylamino)-5-aminouracil + phosphate in the cytosol. pyrimidine phosphatase (EC 3.1.3.-), no gene assigned. MetaNetX MNXR4352.
- 4 Fe2+ + 4 H+ + O2 → 4 Fe3+ + 2 H2O in the cytosol. Ferroxidase (EC 1.16.3.1), encoded by BD53_RS19600. MetaNetX MNXR2250.
- GTP + 3 H2O → 2,5-Diamino-6-hydroxy-4-(5-phosphoribosylamino)-pyrimidine + Formate + 2 H+ + Diphosphate in the cytosol. GTP cyclohydrolase II (EC 3.5.4.25), encoded by 670896.3.1505.peg. MetaNetX MNXR2835.
- 2,5-Diamino-6-hydroxy-4-(5-phosphoribosylamino)-pyrimidine + H2O + H+ → 5-Amino-6-(5-phosphoribosylamino)uracil + Ammonium in the cytosol. diaminohydroxyphosphoribosylaminopyrimidine deaminase (EC 3.5.4.26), encoded by (BD53_RS21390 and BD53_RS21390) or (WP_001423969.1 or BD53_RS08800). MetaNetX MNXR82287.
- ATP + GTP → AMP + Guanosine 3-diphosphate 5-triphosphate + H+ in the cytosol. GTP diphosphokinase (EC 2.7.6.5), encoded by BD53_RS09360 or BD53_RS04710 or WP_000226815.1. MetaNetX MNXR69192.
- H2O + NMN → phosphate + N-Ribosylnicotinamide in the cytosol. 5-Nucleotidase (dTMP) (EC 3.1.3.35, 3.1.3.5, 3.1.3.89), encoded by BD53_RS21070 or BD53_RS02480. MetaNetX MNXR15016.

Genes: WP_000114234.1, 670896.3.397_2_5.peg, 670896.3.3544_6.peg, BD53_RS21390, WP_001423969.1, BD53_RS08800, BD53_RS19600, 670896.3.9_19_17.peg, WP_001028096.1, BD53_RS18975, 670896.3.1505.peg, BD53_RS09360, BD53_RS04710, WP_000226815.1, BD53_RS21070, BD53_RS02480, WP_001297158.1, 670896.3.398_8.peg, 670896.3.1938_10.peg